blankName (saracardoso/Metabolic_Models): Thiamine metabolism
Organism: Homo sapiens
6 reactions and 3 genes.

1. MAR08744
   H2O + thiamin-PP => H+ + Pi + thiamin-P  (mitochondria)
   Genes: NTPCR

2. MAR04204, EC 2.7.6.2
   ATP + thiamin => AMP + H+ + thiamin-PP  (cytosol)
   Genes: TPK1

3. MAR04206, EC 2.7.6.2
   ATP + thiamin-PP => ADP + thiamin-PPP  (cytosol)
   Genes: TPK1

4. MAR04207, EC 3.6.1.28
   H2O + thiamin-PPP => H+ + Pi + thiamin-PP  (cytosol)
   Genes: THTPA

5. MAR04208, EC 3.6.1.15
   H2O + thiamin-PP => H+ + Pi + thiamin-P  (cytosol)
   Genes: NTPCR

6. MAR08748
   H2O + thiamin-P => Pi + thiamin  (cytosol)

Genes: TPK1, THTPA, NTPCR